Protein assembly in Homo sapiens
Subsystem of blankName (saracardoso/Metabolic_Models), a genome-scale metabolic model of Homo sapiens. It holds 24 reactions and 13 genes.

- 1827 ATP + 13 glycyl-tRNA(gly) + 1828 H2O + 63 L-alanyl-tRNA(ala) + 27 L-arginyl-tRNA(arg) + 17 L-asparaginyl-tRNA(asn) + 36 L-aspartyl-tRNA(asp) + 35 L-cysteinyl-tRNA(cys) + 20 L-glutaminyl-tRNA(gln) + 62 L-glutamyl-tRNA(glu) + 16 L-histidyl-tRNA(his) + 9 L-isoleucyl-tRNA(ile) + 64 L-leucyl-tRNA(leu) + 60 L-lysyl-tRNA(lys) + 7 L-methionyl-tRNA(met) + 35 L-phenylalanyl-tRNA(phe) + 24 L-prolyl-tRNA(pro) + 28 L-seryl-tRNA(ser) + 29 L-threonyl-tRNA(thr) + 2 L-tryptophanyl-tRNA(trp) + 19 L-tyrosyl-tRNA(tyr) + 43 L-valyl-tRNA(val) → 1827 ADP + albumin + 2425 H+ + 1827 Pi + 63 tRNA(ala) + 27 tRNA(arg) + 17 tRNA(asn) + 36 tRNA(asp) + 35 tRNA(cys) + 20 tRNA(gln) + 62 tRNA(glu) + 13 tRNA(gly) + 16 tRNA(his) + 9 tRNA(ile) + 64 tRNA(leu) + 60 tRNA(lys) + 7 tRNA(met) + 35 tRNA(phe) + 24 tRNA(pro) + 28 tRNA(ser) + 29 tRNA(thr) + 2 tRNA(trp) + 19 tRNA(tyr) + 43 tRNA(val) in the cytosol. MAR05151, encoded by ALB. Closed in the default model.
- 1269 ATP + 16 glycyl-tRNA(gly) + 1270 H2O + 34 L-alanyl-tRNA(ala) + 16 L-arginyl-tRNA(arg) + 19 L-asparaginyl-tRNA(asn) + 25 L-aspartyl-tRNA(asp) + 3 L-cysteinyl-tRNA(cys) + 17 L-glutaminyl-tRNA(gln) + 29 L-glutamyl-tRNA(glu) + 9 L-histidyl-tRNA(his) + 20 L-isoleucyl-tRNA(ile) + 59 L-leucyl-tRNA(leu) + 26 L-lysyl-tRNA(lys) + 14 L-methionyl-tRNA(met) + 25 L-phenylalanyl-tRNA(phe) + 16 L-prolyl-tRNA(pro) + 30 L-seryl-tRNA(ser) + 29 L-threonyl-tRNA(thr) + 3 L-tryptophanyl-tRNA(trp) + 9 L-tyrosyl-tRNA(tyr) + 24 L-valyl-tRNA(val) → 1269 ADP + antichymotrypsin + 1680 H+ + 1269 Pi + 34 tRNA(ala) + 16 tRNA(arg) + 19 tRNA(asn) + 25 tRNA(asp) + 3 tRNA(cys) + 17 tRNA(gln) + 29 tRNA(glu) + 16 tRNA(gly) + 9 tRNA(his) + 20 tRNA(ile) + 59 tRNA(leu) + 26 tRNA(lys) + 14 tRNA(met) + 25 tRNA(phe) + 16 tRNA(pro) + 30 tRNA(ser) + 29 tRNA(thr) + 3 tRNA(trp) + 9 tRNA(tyr) + 24 tRNA(val) in the cytosol. MAR05152, encoded by SERPINA3. Closed in the default model.
- 1254 ATP + 24 glycyl-tRNA(gly) + 1255 H2O + 26 L-alanyl-tRNA(ala) + 7 L-arginyl-tRNA(arg) + 19 L-asparaginyl-tRNA(asn) + 24 L-aspartyl-tRNA(asp) + 3 L-cysteinyl-tRNA(cys) + 18 L-glutaminyl-tRNA(gln) + 32 L-glutamyl-tRNA(glu) + 13 L-histidyl-tRNA(his) + 20 L-isoleucyl-tRNA(ile) + 51 L-leucyl-tRNA(leu) + 34 L-lysyl-tRNA(lys) + 10 L-methionyl-tRNA(met) + 27 L-phenylalanyl-tRNA(phe) + 19 L-prolyl-tRNA(pro) + 25 L-seryl-tRNA(ser) + 30 L-threonyl-tRNA(thr) + 3 L-tryptophanyl-tRNA(trp) + 6 L-tyrosyl-tRNA(tyr) + 27 L-valyl-tRNA(val) → 1254 ADP + antitrypsin + 1657 H+ + 1254 Pi + 26 tRNA(ala) + 7 tRNA(arg) + 19 tRNA(asn) + 24 tRNA(asp) + 3 tRNA(cys) + 18 tRNA(gln) + 32 tRNA(glu) + 24 tRNA(gly) + 13 tRNA(his) + 20 tRNA(ile) + 51 tRNA(leu) + 34 tRNA(lys) + 10 tRNA(met) + 27 tRNA(phe) + 19 tRNA(pro) + 25 tRNA(ser) + 30 tRNA(thr) + 3 tRNA(trp) + 6 tRNA(tyr) + 27 tRNA(val) in the cytosol. MAR05153, encoded by SERPINA1. Closed in the default model.
- 13683 ATP + 207 glycyl-tRNA(gly) + 13684 H2O + 275 L-alanyl-tRNA(ala) + 150 L-arginyl-tRNA(arg) + 247 L-asparaginyl-tRNA(asn) + 233 L-aspartyl-tRNA(asp) + 25 L-cysteinyl-tRNA(cys) + 230 L-glutaminyl-tRNA(gln) + 298 L-glutamyl-tRNA(glu) + 115 L-histidyl-tRNA(his) + 285 L-isoleucyl-tRNA(ile) + 533 L-leucyl-tRNA(leu) + 357 L-lysyl-tRNA(lys) + 79 L-methionyl-tRNA(met) + 224 L-phenylalanyl-tRNA(phe) + 171 L-prolyl-tRNA(pro) + 392 L-seryl-tRNA(ser) + 300 L-threonyl-tRNA(thr) + 37 L-tryptophanyl-tRNA(trp) + 151 L-tyrosyl-tRNA(tyr) + 252 L-valyl-tRNA(val) → 13683 ADP + apoB100 + 18220 H+ + 13683 Pi + 275 tRNA(ala) + 150 tRNA(arg) + 247 tRNA(asn) + 233 tRNA(asp) + 25 tRNA(cys) + 230 tRNA(gln) + 298 tRNA(glu) + 207 tRNA(gly) + 115 tRNA(his) + 285 tRNA(ile) + 533 tRNA(leu) + 357 tRNA(lys) + 79 tRNA(met) + 224 tRNA(phe) + 171 tRNA(pro) + 392 tRNA(ser) + 300 tRNA(thr) + 37 tRNA(trp) + 151 tRNA(tyr) + 252 tRNA(val) in the cytosol. MAR05154, encoded by APOB. Closed in the default model.
- 372 ATP + 6 glycyl-tRNA(gly) + 373 H2O + 11 L-alanyl-tRNA(ala) + 9 L-arginyl-tRNA(arg) + L-asparaginyl-tRNA(asn) + 8 L-aspartyl-tRNA(asp) + 2 L-cysteinyl-tRNA(cys) + 7 L-glutaminyl-tRNA(gln) + 5 L-glutamyl-tRNA(glu) + L-histidyl-tRNA(his) + 4 L-isoleucyl-tRNA(ile) + 20 L-leucyl-tRNA(leu) + 4 L-lysyl-tRNA(lys) + 5 L-methionyl-tRNA(met) + 3 L-phenylalanyl-tRNA(phe) + 9 L-prolyl-tRNA(pro) + 8 L-seryl-tRNA(ser) + 6 L-threonyl-tRNA(thr) + 4 L-tyrosyl-tRNA(tyr) + 11 L-valyl-tRNA(val) → 372 ADP + apo-[ACP] + 496 H+ + 372 Pi + 11 tRNA(ala) + 9 tRNA(arg) + tRNA(asn) + 8 tRNA(asp) + 2 tRNA(cys) + 7 tRNA(gln) + 5 tRNA(glu) + 6 tRNA(gly) + tRNA(his) + 4 tRNA(ile) + 20 tRNA(leu) + 4 tRNA(lys) + 5 tRNA(met) + 3 tRNA(phe) + 9 tRNA(pro) + 8 tRNA(ser) + 6 tRNA(thr) + 4 tRNA(tyr) + 11 tRNA(val) in the cytosol. MAR05155, no gene assigned. Closed in the default model.
- 261 ATP + 3 glycyl-tRNA(gly) + 262 H2O + 3 L-alanyl-tRNA(ala) + L-arginyl-tRNA(arg) + L-asparaginyl-tRNA(asn) + 13 L-aspartyl-tRNA(asp) + L-cysteinyl-tRNA(cys) + 3 L-glutaminyl-tRNA(gln) + 9 L-glutamyl-tRNA(glu) + L-histidyl-tRNA(his) + 8 L-isoleucyl-tRNA(ile) + 10 L-leucyl-tRNA(leu) + 7 L-lysyl-tRNA(lys) + 5 L-methionyl-tRNA(met) + 3 L-phenylalanyl-tRNA(phe) + 5 L-prolyl-tRNA(pro) + 3 L-seryl-tRNA(ser) + L-threonyl-tRNA(thr) + 4 L-tyrosyl-tRNA(tyr) + 6 L-valyl-tRNA(val) → 261 ADP + 334 H+ + mitoApo-[ACP] + 261 Pi + 3 tRNA(ala) + tRNA(arg) + tRNA(asn) + 13 tRNA(asp) + tRNA(cys) + 3 tRNA(gln) + 9 tRNA(glu) + 3 tRNA(gly) + tRNA(his) + 8 tRNA(ile) + 10 tRNA(leu) + 7 tRNA(lys) + 5 tRNA(met) + 3 tRNA(phe) + 5 tRNA(pro) + 3 tRNA(ser) + tRNA(thr) + 4 tRNA(tyr) + 6 tRNA(val) in the cytosol. MAR05156, no gene assigned. Closed in the default model.
- 249 ATP + 3 glycyl-tRNA(gly) + 250 H2O + 5 L-alanyl-tRNA(ala) + 4 L-arginyl-tRNA(arg) + L-asparaginyl-tRNA(asn) + 4 L-aspartyl-tRNA(asp) + 3 L-glutaminyl-tRNA(gln) + 8 L-glutamyl-tRNA(glu) + 4 L-isoleucyl-tRNA(ile) + 12 L-leucyl-tRNA(leu) + 9 L-lysyl-tRNA(lys) + 2 L-methionyl-tRNA(met) + 4 L-phenylalanyl-tRNA(phe) + 4 L-prolyl-tRNA(pro) + 9 L-seryl-tRNA(ser) + 3 L-threonyl-tRNA(thr) + L-tryptophanyl-tRNA(trp) + 7 L-valyl-tRNA(val) → 249 ADP + apoC1 + 333 H+ + 249 Pi + 5 tRNA(ala) + 4 tRNA(arg) + tRNA(asn) + 4 tRNA(asp) + 3 tRNA(gln) + 8 tRNA(glu) + 3 tRNA(gly) + 4 tRNA(ile) + 12 tRNA(leu) + 9 tRNA(lys) + 2 tRNA(met) + 4 tRNA(phe) + 4 tRNA(pro) + 9 tRNA(ser) + 3 tRNA(thr) + tRNA(trp) + 7 tRNA(val) in the cytosol. MAR05157, encoded by APOC1. Closed in the default model.
- 303 ATP + 5 glycyl-tRNA(gly) + 304 H2O + 7 L-alanyl-tRNA(ala) + 2 L-arginyl-tRNA(arg) + L-asparaginyl-tRNA(asn) + 4 L-aspartyl-tRNA(asp) + 8 L-glutaminyl-tRNA(gln) + 8 L-glutamyl-tRNA(glu) + L-isoleucyl-tRNA(ile) + 15 L-leucyl-tRNA(leu) + 6 L-lysyl-tRNA(lys) + 3 L-methionyl-tRNA(met) + 4 L-phenylalanyl-tRNA(phe) + 5 L-prolyl-tRNA(pro) + 9 L-seryl-tRNA(ser) + 10 L-threonyl-tRNA(thr) + L-tryptophanyl-tRNA(trp) + 5 L-tyrosyl-tRNA(tyr) + 7 L-valyl-tRNA(val) → 303 ADP + apoC2 + 400 H+ + 303 Pi + 7 tRNA(ala) + 2 tRNA(arg) + tRNA(asn) + 4 tRNA(asp) + 8 tRNA(gln) + 8 tRNA(glu) + 5 tRNA(gly) + tRNA(ile) + 15 tRNA(leu) + 6 tRNA(lys) + 3 tRNA(met) + 4 tRNA(phe) + 5 tRNA(pro) + 9 tRNA(ser) + 10 tRNA(thr) + tRNA(trp) + 5 tRNA(tyr) + 7 tRNA(val) in the cytosol. MAR05158, encoded by APOC2. Closed in the default model.
- 297 ATP + 3 glycyl-tRNA(gly) + 298 H2O + 15 L-alanyl-tRNA(ala) + 4 L-arginyl-tRNA(arg) + 7 L-aspartyl-tRNA(asp) + 6 L-glutaminyl-tRNA(gln) + 5 L-glutamyl-tRNA(glu) + L-histidyl-tRNA(his) + 11 L-leucyl-tRNA(leu) + 6 L-lysyl-tRNA(lys) + 3 L-methionyl-tRNA(met) + 4 L-phenylalanyl-tRNA(phe) + 3 L-prolyl-tRNA(pro) + 12 L-seryl-tRNA(ser) + 5 L-threonyl-tRNA(thr) + 3 L-tryptophanyl-tRNA(trp) + 2 L-tyrosyl-tRNA(tyr) + 9 L-valyl-tRNA(val) → 297 ADP + apoC3 + 394 H+ + 297 Pi + 15 tRNA(ala) + 4 tRNA(arg) + 7 tRNA(asp) + 6 tRNA(gln) + 5 tRNA(glu) + 3 tRNA(gly) + tRNA(his) + 11 tRNA(leu) + 6 tRNA(lys) + 3 tRNA(met) + 4 tRNA(phe) + 3 tRNA(pro) + 12 tRNA(ser) + 5 tRNA(thr) + 3 tRNA(trp) + 2 tRNA(tyr) + 9 tRNA(val) in the cytosol. MAR05159, encoded by APOC3. Closed in the default model.
- 8022 ATP + 262 glycyl-tRNA(gly) + 8023 H2O + 134 L-alanyl-tRNA(ala) + 134 L-arginyl-tRNA(arg) + 138 L-asparaginyl-tRNA(asn) + 176 L-aspartyl-tRNA(asp) + 48 L-cysteinyl-tRNA(cys) + 110 L-glutaminyl-tRNA(gln) + 186 L-glutamyl-tRNA(glu) + 62 L-histidyl-tRNA(his) + 104 L-isoleucyl-tRNA(ile) + 166 L-leucyl-tRNA(leu) + 154 L-lysyl-tRNA(lys) + 48 L-methionyl-tRNA(met) + 98 L-phenylalanyl-tRNA(phe) + 114 L-prolyl-tRNA(pro) + 278 L-seryl-tRNA(ser) + 182 L-threonyl-tRNA(thr) + 60 L-tryptophanyl-tRNA(trp) + 98 L-tyrosyl-tRNA(tyr) + 122 L-valyl-tRNA(val) → 8022 ADP + fibrinogen + 10622 H+ + 8022 Pi + 134 tRNA(ala) + 134 tRNA(arg) + 138 tRNA(asn) + 176 tRNA(asp) + 48 tRNA(cys) + 110 tRNA(gln) + 186 tRNA(glu) + 262 tRNA(gly) + 62 tRNA(his) + 104 tRNA(ile) + 166 tRNA(leu) + 154 tRNA(lys) + 48 tRNA(met) + 98 tRNA(phe) + 114 tRNA(pro) + 278 tRNA(ser) + 182 tRNA(thr) + 60 tRNA(trp) + 98 tRNA(tyr) + 122 tRNA(val) in the cytosol. MAR05160, encoded by FGA. Closed in the default model.
- 1218 ATP + 31 glycyl-tRNA(gly) + 1219 H2O + 30 L-alanyl-tRNA(ala) + 9 L-arginyl-tRNA(arg) + 21 L-asparaginyl-tRNA(asn) + 25 L-aspartyl-tRNA(asp) + 12 L-cysteinyl-tRNA(cys) + 17 L-glutaminyl-tRNA(gln) + 25 L-glutamyl-tRNA(glu) + 13 L-histidyl-tRNA(his) + 18 L-isoleucyl-tRNA(ile) + 31 L-leucyl-tRNA(leu) + 35 L-lysyl-tRNA(lys) + 5 L-methionyl-tRNA(met) + 8 L-phenylalanyl-tRNA(phe) + 21 L-prolyl-tRNA(pro) + 18 L-seryl-tRNA(ser) + 22 L-threonyl-tRNA(thr) + 8 L-tryptophanyl-tRNA(trp) + 21 L-tyrosyl-tRNA(tyr) + 36 L-valyl-tRNA(val) → 1218 ADP + 1618 H+ + haptoglobin + 1218 Pi + 30 tRNA(ala) + 9 tRNA(arg) + 21 tRNA(asn) + 25 tRNA(asp) + 12 tRNA(cys) + 17 tRNA(gln) + 25 tRNA(glu) + 31 tRNA(gly) + 13 tRNA(his) + 18 tRNA(ile) + 31 tRNA(leu) + 35 tRNA(lys) + 5 tRNA(met) + 8 tRNA(phe) + 21 tRNA(pro) + 18 tRNA(ser) + 22 tRNA(thr) + 8 tRNA(trp) + 21 tRNA(tyr) + 36 tRNA(val) in the cytosol. MAR05161, no gene assigned. Closed in the default model.
- 2430 ATP + 62 glycyl-tRNA(gly) + 2431 H2O + 37 L-alanyl-tRNA(ala) + 42 L-arginyl-tRNA(arg) + 40 L-asparaginyl-tRNA(asn) + 36 L-aspartyl-tRNA(asp) + 48 L-cysteinyl-tRNA(cys) + 31 L-glutaminyl-tRNA(gln) + 56 L-glutamyl-tRNA(glu) + 24 L-histidyl-tRNA(his) + 22 L-isoleucyl-tRNA(ile) + 48 L-leucyl-tRNA(leu) + 49 L-lysyl-tRNA(lys) + 11 L-methionyl-tRNA(met) + 21 L-phenylalanyl-tRNA(phe) + 69 L-prolyl-tRNA(pro) + 56 L-seryl-tRNA(ser) + 61 L-threonyl-tRNA(thr) + 19 L-tryptophanyl-tRNA(trp) + 30 L-tyrosyl-tRNA(tyr) + 48 L-valyl-tRNA(val) → 2430 ADP + 3239 H+ + 2430 Pi + plasminogen + 37 tRNA(ala) + 42 tRNA(arg) + 40 tRNA(asn) + 36 tRNA(asp) + 48 tRNA(cys) + 31 tRNA(gln) + 56 tRNA(glu) + 62 tRNA(gly) + 24 tRNA(his) + 22 tRNA(ile) + 48 tRNA(leu) + 49 tRNA(lys) + 11 tRNA(met) + 21 tRNA(phe) + 69 tRNA(pro) + 56 tRNA(ser) + 61 tRNA(thr) + 19 tRNA(trp) + 30 tRNA(tyr) + 48 tRNA(val) in the cytosol. MAR05162, encoded by PLG. Closed in the default model.
- 1866 ATP + 49 glycyl-tRNA(gly) + 1867 H2O + 42 L-alanyl-tRNA(ala) + 44 L-arginyl-tRNA(arg) + 25 L-asparaginyl-tRNA(asn) + 35 L-aspartyl-tRNA(asp) + 26 L-cysteinyl-tRNA(cys) + 26 L-glutaminyl-tRNA(gln) + 51 L-glutamyl-tRNA(glu) + 13 L-histidyl-tRNA(his) + 22 L-isoleucyl-tRNA(ile) + 51 L-leucyl-tRNA(leu) + 29 L-lysyl-tRNA(lys) + 9 L-methionyl-tRNA(met) + 21 L-phenylalanyl-tRNA(phe) + 33 L-prolyl-tRNA(pro) + 38 L-seryl-tRNA(ser) + 36 L-threonyl-tRNA(thr) + 14 L-tryptophanyl-tRNA(trp) + 21 L-tyrosyl-tRNA(tyr) + 37 L-valyl-tRNA(val) → 1866 ADP + 2475 H+ + 1866 Pi + prothrombin + 42 tRNA(ala) + 44 tRNA(arg) + 25 tRNA(asn) + 35 tRNA(asp) + 26 tRNA(cys) + 26 tRNA(gln) + 51 tRNA(glu) + 49 tRNA(gly) + 13 tRNA(his) + 22 tRNA(ile) + 51 tRNA(leu) + 29 tRNA(lys) + 9 tRNA(met) + 21 tRNA(phe) + 33 tRNA(pro) + 38 tRNA(ser) + 36 tRNA(thr) + 14 tRNA(trp) + 21 tRNA(tyr) + 37 tRNA(val) in the cytosol. MAR05163, encoded by F2. Closed in the default model.
- 2094 ATP + 52 glycyl-tRNA(gly) + 2095 H2O + 61 L-alanyl-tRNA(ala) + 27 L-arginyl-tRNA(arg) + 34 L-asparaginyl-tRNA(asn) + 45 L-aspartyl-tRNA(asp) + 40 L-cysteinyl-tRNA(cys) + 17 L-glutaminyl-tRNA(gln) + 42 L-glutamyl-tRNA(glu) + 19 L-histidyl-tRNA(his) + 15 L-isoleucyl-tRNA(ile) + 65 L-leucyl-tRNA(leu) + 58 L-lysyl-tRNA(lys) + 10 L-methionyl-tRNA(met) + 28 L-phenylalanyl-tRNA(phe) + 32 L-prolyl-tRNA(pro) + 41 L-seryl-tRNA(ser) + 30 L-threonyl-tRNA(thr) + 8 L-tryptophanyl-tRNA(trp) + 26 L-tyrosyl-tRNA(tyr) + 48 L-valyl-tRNA(val) → MAM00186c + 2094 ADP + 2790 H+ + 2094 Pi + 61 tRNA(ala) + 27 tRNA(arg) + 34 tRNA(asn) + 45 tRNA(asp) + 40 tRNA(cys) + 17 tRNA(gln) + 42 tRNA(glu) + 52 tRNA(gly) + 19 tRNA(his) + 15 tRNA(ile) + 65 tRNA(leu) + 58 tRNA(lys) + 10 tRNA(met) + 28 tRNA(phe) + 32 tRNA(pro) + 41 tRNA(ser) + 30 tRNA(thr) + 8 tRNA(trp) + 26 tRNA(tyr) + 48 tRNA(val) in the cytosol. MAR05164, encoded by TFRC. Closed in the default model.
- 951 ATP + 18 glycyl-tRNA(gly) + 952 H2O + 39 L-alanyl-tRNA(ala) + 34 L-arginyl-tRNA(arg) + L-asparaginyl-tRNA(asn) + 11 L-aspartyl-tRNA(asp) + 2 L-cysteinyl-tRNA(cys) + 32 L-glutaminyl-tRNA(gln) + 40 L-glutamyl-tRNA(glu) + 2 L-histidyl-tRNA(his) + 2 L-isoleucyl-tRNA(ile) + 41 L-leucyl-tRNA(leu) + 13 L-lysyl-tRNA(lys) + 8 L-methionyl-tRNA(met) + 4 L-phenylalanyl-tRNA(phe) + 8 L-prolyl-tRNA(pro) + 14 L-seryl-tRNA(ser) + 12 L-threonyl-tRNA(thr) + 8 L-tryptophanyl-tRNA(trp) + 4 L-tyrosyl-tRNA(tyr) + 24 L-valyl-tRNA(val) → 951 ADP + apoE + 1264 H+ + 951 Pi + 39 tRNA(ala) + 34 tRNA(arg) + tRNA(asn) + 11 tRNA(asp) + 2 tRNA(cys) + 32 tRNA(gln) + 40 tRNA(glu) + 18 tRNA(gly) + 2 tRNA(his) + 2 tRNA(ile) + 41 tRNA(leu) + 13 tRNA(lys) + 8 tRNA(met) + 4 tRNA(phe) + 8 tRNA(pro) + 14 tRNA(ser) + 12 tRNA(thr) + 8 tRNA(trp) + 4 tRNA(tyr) + 24 tRNA(val) in the cytosol. MAR05165, encoded by APOE.
- 801 ATP + 11 glycyl-tRNA(gly) + 802 H2O + 23 L-alanyl-tRNA(ala) + 17 L-arginyl-tRNA(arg) + 5 L-asparaginyl-tRNA(asn) + 16 L-aspartyl-tRNA(asp) + 19 L-glutaminyl-tRNA(gln) + 30 L-glutamyl-tRNA(glu) + 6 L-histidyl-tRNA(his) + 41 L-leucyl-tRNA(leu) + 22 L-lysyl-tRNA(lys) + 4 L-methionyl-tRNA(met) + 8 L-phenylalanyl-tRNA(phe) + 10 L-prolyl-tRNA(pro) + 16 L-seryl-tRNA(ser) + 12 L-threonyl-tRNA(thr) + 5 L-tryptophanyl-tRNA(trp) + 7 L-tyrosyl-tRNA(tyr) + 15 L-valyl-tRNA(val) → 801 ADP + apoA1 + 1061 H+ + 801 Pi + 23 tRNA(ala) + 17 tRNA(arg) + 5 tRNA(asn) + 16 tRNA(asp) + 19 tRNA(gln) + 30 tRNA(glu) + 11 tRNA(gly) + 6 tRNA(his) + 41 tRNA(leu) + 22 tRNA(lys) + 4 tRNA(met) + 8 tRNA(phe) + 10 tRNA(pro) + 16 tRNA(ser) + 12 tRNA(thr) + 5 tRNA(trp) + 7 tRNA(tyr) + 15 tRNA(val) in the cytosol. MAR05166 (EC 3.4.24.19), encoded by BMP1. Closed in the default model.
- 315 ATP + 5 glycyl-tRNA(gly) + 316 H2O + 8 L-alanyl-tRNA(ala) + 3 L-asparaginyl-tRNA(asn) + 7 L-aspartyl-tRNA(asp) + 5 L-cysteinyl-tRNA(cys) + 5 L-glutaminyl-tRNA(gln) + 10 L-glutamyl-tRNA(glu) + L-histidyl-tRNA(his) + 4 L-isoleucyl-tRNA(ile) + 6 L-leucyl-tRNA(leu) + 12 L-lysyl-tRNA(lys) + 3 L-methionyl-tRNA(met) + 9 L-phenylalanyl-tRNA(phe) + 3 L-prolyl-tRNA(pro) + 7 L-seryl-tRNA(ser) + 4 L-threonyl-tRNA(thr) + L-tryptophanyl-tRNA(trp) + L-tyrosyl-tRNA(tyr) + 11 L-valyl-tRNA(val) → 315 ADP + 415 H+ + 315 Pi + thioredoxin + 8 tRNA(ala) + 3 tRNA(asn) + 7 tRNA(asp) + 5 tRNA(cys) + 5 tRNA(gln) + 10 tRNA(glu) + 5 tRNA(gly) + tRNA(his) + 4 tRNA(ile) + 6 tRNA(leu) + 12 tRNA(lys) + 3 tRNA(met) + 9 tRNA(phe) + 3 tRNA(pro) + 7 tRNA(ser) + 4 tRNA(thr) + tRNA(trp) + tRNA(tyr) + 11 tRNA(val) in the cytosol. MAR05167, no gene assigned. PMID 14702039, 15164053, 16097034, 1874447, 1998498, 2176490, 2785919, 3170595. Closed in the default model.
- 498 ATP + 10 glycyl-tRNA(gly) + 499 H2O + 11 L-alanyl-tRNA(ala) + 9 L-arginyl-tRNA(arg) + 4 L-asparaginyl-tRNA(asn) + 12 L-aspartyl-tRNA(asp) + 3 L-cysteinyl-tRNA(cys) + 10 L-glutaminyl-tRNA(gln) + 6 L-glutamyl-tRNA(glu) + 3 L-histidyl-tRNA(his) + 9 L-isoleucyl-tRNA(ile) + 15 L-leucyl-tRNA(leu) + 11 L-lysyl-tRNA(lys) + 4 L-methionyl-tRNA(met) + 6 L-phenylalanyl-tRNA(phe) + 12 L-prolyl-tRNA(pro) + 8 L-seryl-tRNA(ser) + 12 L-threonyl-tRNA(thr) + 2 L-tryptophanyl-tRNA(trp) + 2 L-tyrosyl-tRNA(tyr) + 17 L-valyl-tRNA(val) → 498 ADP + 666 H+ + mitothioredoxin + 498 Pi + 11 tRNA(ala) + 9 tRNA(arg) + 4 tRNA(asn) + 12 tRNA(asp) + 3 tRNA(cys) + 10 tRNA(gln) + 6 tRNA(glu) + 10 tRNA(gly) + 3 tRNA(his) + 9 tRNA(ile) + 15 tRNA(leu) + 11 tRNA(lys) + 4 tRNA(met) + 6 tRNA(phe) + 12 tRNA(pro) + 8 tRNA(ser) + 12 tRNA(thr) + 2 tRNA(trp) + 2 tRNA(tyr) + 17 tRNA(val) in the cytosol. MAR05168, no gene assigned. PMID 10591208, 12032145, 12080052, 15461802, 15489334, 16195549. Closed in the default model.
- 855 ATP + 21 glycyl-tRNA(gly) + 856 H2O + 21 L-alanyl-tRNA(ala) + 20 L-arginyl-tRNA(arg) + 11 L-asparaginyl-tRNA(asn) + 10 L-aspartyl-tRNA(asp) + 5 L-cysteinyl-tRNA(cys) + 17 L-glutaminyl-tRNA(gln) + 22 L-glutamyl-tRNA(glu) + 6 L-histidyl-tRNA(his) + 10 L-isoleucyl-tRNA(ile) + 31 L-leucyl-tRNA(leu) + 19 L-lysyl-tRNA(lys) + 12 L-methionyl-tRNA(met) + 6 L-phenylalanyl-tRNA(phe) + 12 L-prolyl-tRNA(pro) + 20 L-seryl-tRNA(ser) + 12 L-threonyl-tRNA(thr) + 5 L-tryptophanyl-tRNA(trp) + 4 L-tyrosyl-tRNA(tyr) + 21 L-valyl-tRNA(val) → 855 ADP + 1147 H+ + 855 Pi + STAR + 21 tRNA(ala) + 20 tRNA(arg) + 11 tRNA(asn) + 10 tRNA(asp) + 5 tRNA(cys) + 17 tRNA(gln) + 22 tRNA(glu) + 21 tRNA(gly) + 6 tRNA(his) + 10 tRNA(ile) + 31 tRNA(leu) + 19 tRNA(lys) + 12 tRNA(met) + 6 tRNA(phe) + 12 tRNA(pro) + 20 tRNA(ser) + 12 tRNA(thr) + 5 tRNA(trp) + 4 tRNA(tyr) + 21 tRNA(val) in the cytosol. MAR05169, no gene assigned. Closed in the default model.
- 579 ATP + 13 glycyl-tRNA(gly) + 580 H2O + 10 L-alanyl-tRNA(ala) + 4 L-arginyl-tRNA(arg) + 3 L-asparaginyl-tRNA(asn) + 9 L-aspartyl-tRNA(asp) + 8 L-cysteinyl-tRNA(cys) + 4 L-glutaminyl-tRNA(gln) + 11 L-glutamyl-tRNA(glu) + 3 L-histidyl-tRNA(his) + 12 L-isoleucyl-tRNA(ile) + 28 L-leucyl-tRNA(leu) + 11 L-lysyl-tRNA(lys) + 4 L-methionyl-tRNA(met) + 5 L-phenylalanyl-tRNA(phe) + 19 L-prolyl-tRNA(pro) + 20 L-seryl-tRNA(ser) + 10 L-threonyl-tRNA(thr) + 3 L-tryptophanyl-tRNA(trp) + 4 L-tyrosyl-tRNA(tyr) + 12 L-valyl-tRNA(val) → 579 ADP + GM2A + 767 H+ + 579 Pi + 10 tRNA(ala) + 4 tRNA(arg) + 3 tRNA(asn) + 9 tRNA(asp) + 8 tRNA(cys) + 4 tRNA(gln) + 11 tRNA(glu) + 13 tRNA(gly) + 3 tRNA(his) + 12 tRNA(ile) + 28 tRNA(leu) + 11 tRNA(lys) + 4 tRNA(met) + 5 tRNA(phe) + 19 tRNA(pro) + 20 tRNA(ser) + 10 tRNA(thr) + 3 tRNA(trp) + 4 tRNA(tyr) + 12 tRNA(val) in the cytosol. MAR05170, no gene assigned. Closed in the default model.
- 975 ATP + 28 glycyl-tRNA(gly) + 976 H2O + 38 L-alanyl-tRNA(ala) + 23 L-arginyl-tRNA(arg) + 5 L-asparaginyl-tRNA(asn) + 14 L-aspartyl-tRNA(asp) + 6 L-cysteinyl-tRNA(cys) + 7 L-glutaminyl-tRNA(gln) + 15 L-glutamyl-tRNA(glu) + 10 L-histidyl-tRNA(his) + 6 L-isoleucyl-tRNA(ile) + 37 L-leucyl-tRNA(leu) + 14 L-lysyl-tRNA(lys) + 14 L-methionyl-tRNA(met) + 10 L-phenylalanyl-tRNA(phe) + 26 L-prolyl-tRNA(pro) + 25 L-seryl-tRNA(ser) + 10 L-threonyl-tRNA(thr) + 3 L-tryptophanyl-tRNA(trp) + 14 L-tyrosyl-tRNA(tyr) + 20 L-valyl-tRNA(val) → 975 ADP + apocytochrome-C + 1308 H+ + 975 Pi + 38 tRNA(ala) + 23 tRNA(arg) + 5 tRNA(asn) + 14 tRNA(asp) + 6 tRNA(cys) + 7 tRNA(gln) + 15 tRNA(glu) + 28 tRNA(gly) + 10 tRNA(his) + 6 tRNA(ile) + 37 tRNA(leu) + 14 tRNA(lys) + 14 tRNA(met) + 10 tRNA(phe) + 26 tRNA(pro) + 25 tRNA(ser) + 10 tRNA(thr) + 3 tRNA(trp) + 14 tRNA(tyr) + 20 tRNA(val) in the cytosol. MAR05171, no gene assigned. Closed in the default model.
- 1050 ATP + 18 glycyl-tRNA(gly) + 1051 H2O + 22 L-alanyl-tRNA(ala) + 12 L-arginyl-tRNA(arg) + 12 L-asparaginyl-tRNA(asn) + 26 L-aspartyl-tRNA(asp) + 6 L-cysteinyl-tRNA(cys) + 14 L-glutaminyl-tRNA(gln) + 15 L-glutamyl-tRNA(glu) + 9 L-histidyl-tRNA(his) + 12 L-isoleucyl-tRNA(ile) + 39 L-leucyl-tRNA(leu) + 18 L-lysyl-tRNA(lys) + 8 L-methionyl-tRNA(met) + 20 L-phenylalanyl-tRNA(phe) + 15 L-prolyl-tRNA(pro) + 31 L-seryl-tRNA(ser) + 25 L-threonyl-tRNA(thr) + 7 L-tryptophanyl-tRNA(trp) + 13 L-tyrosyl-tRNA(tyr) + 28 L-valyl-tRNA(val) → 1050 ADP + glycogenin + 1389 H+ + 1050 Pi + 22 tRNA(ala) + 12 tRNA(arg) + 12 tRNA(asn) + 26 tRNA(asp) + 6 tRNA(cys) + 14 tRNA(gln) + 15 tRNA(glu) + 18 tRNA(gly) + 9 tRNA(his) + 12 tRNA(ile) + 39 tRNA(leu) + 18 tRNA(lys) + 8 tRNA(met) + 20 tRNA(phe) + 15 tRNA(pro) + 31 tRNA(ser) + 25 tRNA(thr) + 7 tRNA(trp) + 13 tRNA(tyr) + 28 tRNA(val) in the cytosol. MAR05172, no gene assigned. PMID 10395894, 10721716, 15489334, 8602861, 8661012. Closed in the default model.
- 1425 ATP + 32 glycyl-tRNA(gly) + 1426 H2O + 34 L-alanyl-tRNA(ala) + 22 L-arginyl-tRNA(arg) + 20 L-asparaginyl-tRNA(asn) + 22 L-aspartyl-tRNA(asp) + 10 L-cysteinyl-tRNA(cys) + 13 L-glutaminyl-tRNA(gln) + 31 L-glutamyl-tRNA(glu) + 16 L-histidyl-tRNA(his) + 25 L-isoleucyl-tRNA(ile) + 38 L-leucyl-tRNA(leu) + 35 L-lysyl-tRNA(lys) + 7 L-methionyl-tRNA(met) + 21 L-phenylalanyl-tRNA(phe) + 20 L-prolyl-tRNA(pro) + 43 L-seryl-tRNA(ser) + 25 L-threonyl-tRNA(thr) + 9 L-tryptophanyl-tRNA(trp) + 17 L-tyrosyl-tRNA(tyr) + 35 L-valyl-tRNA(val) → 1425 ADP + 1904 H+ + LPL + 1425 Pi + 34 tRNA(ala) + 22 tRNA(arg) + 20 tRNA(asn) + 22 tRNA(asp) + 10 tRNA(cys) + 13 tRNA(gln) + 31 tRNA(glu) + 32 tRNA(gly) + 16 tRNA(his) + 25 tRNA(ile) + 38 tRNA(leu) + 35 tRNA(lys) + 7 tRNA(met) + 21 tRNA(phe) + 20 tRNA(pro) + 43 tRNA(ser) + 25 tRNA(thr) + 9 tRNA(trp) + 17 tRNA(tyr) + 35 tRNA(val) in the cytosol. MAR05174, no gene assigned. Closed in the default model.
- 0.6 alanine + 0.377 arginine + 0.2881 asparagine + 0.359 aspartate + 0.145 cysteine + 0.386 glutamate + 0.322 glutamine + 0.538 glycine + 0.143 histidine + 0.324 isoleucine + 0.564 leucine + 0.57 lysine + 0.138 methionine + 0.219 phenylalanine + 0.313 proline + 0.43 serine + 0.386 threonine + 0.044 tryptophan + 0.182 tyrosine + 0.416 valine → [protein] in the cytosol. PROTEIN_BS, no gene assigned. Closed in the default model.

Genes: ALB, SERPINA3, SERPINA1, APOB, APOC1, APOC2, APOC3, FGA, PLG, F2, TFRC, APOE, BMP1